Fatty acid synthesis in an organism or community that the file does not name
Subsystem of ZS_bin_17_pep (JianfengLiu1/Biohydrogen_GEMs_iMeta), a genome-scale metabolic model of an organism or community that the file does not name. It holds 4 reactions and 4 genes.
The model file names no subsystems; reactions are grouped by the subsystem or pathway that their identifiers have in BiGG, VMH, KEGG or MetaCyc, so a group may be only a fragment of its pathway.

1. Fatty acid biosynthesis (n-C14:1) (FASC141ACP)
   Dodecanoyl-ACP (n-C12:0ACP) + 2 H+ + Malonyl-[acyl-carrier protein] + NADPH -> Acyl carrier protein + CO2 + H2O + NADP+ + Cis-tetradec-7-enoyl-[acyl-carrier protein] (n-C14:1)  (cytosol)
   Genes: ZS_bin_17_GM000732 or (ZS_bin_17_GM000393 and ZS_bin_17_GM000732)
   MetaNetX MNXR99417

2. B-ketoacyl synthetase (octadecanoate) (KAS13), EC 2.3.1.41
   Acetyl-CoA + 23 H+ + 8 Malonyl CoA + 16 NADPH -> 8 CO2 + 9 CoA + 7 H2O + 16 NADP+ + Octadecanoate (n-C18:0)  (cytosol)
   Genes: (ZS_bin_17_GM000393 and ZS_bin_17_GM000728 and ZS_bin_17_GM000732) or (ZS_bin_17_GM000393 and ZS_bin_17_GM000728 and ZS_bin_17_GM000732 and ZS_bin_17_GM001213)
   MetaNetX MNXR100911

3. B-ketoacyl synthetase (n-C18:1) (KAS17)
   Acetyl-CoA + 22 H+ + 8 Malonyl CoA + 15 NADPH -> 8 CO2 + 9 CoA + 7 H2O + 15 NADP+ + Octadecenoate (n-C18:1)  (cytosol)
   Genes: (ZS_bin_17_GM000393 and ZS_bin_17_GM000728 and ZS_bin_17_GM000732) or (ZS_bin_17_GM000393 and ZS_bin_17_GM000728 and ZS_bin_17_GM000732 and ZS_bin_17_GM001213)
   MetaNetX MNXR100915

4. B-ketoacyl synthetase (n-C16:1) (KAS7)
   Acetyl-CoA + 19 H+ + 7 Malonyl CoA + 13 NADPH -> 7 CO2 + 8 CoA + 6 H2O + Hexadecenoate (n-C16:1) + 13 NADP+  (cytosol)
   Genes: (ZS_bin_17_GM000393 and ZS_bin_17_GM000728 and ZS_bin_17_GM000732) or (ZS_bin_17_GM000393 and ZS_bin_17_GM000728 and ZS_bin_17_GM000732 and ZS_bin_17_GM001213)
   MetaNetX MNXR100923

Genes: ZS_bin_17_GM000732, ZS_bin_17_GM000393, ZS_bin_17_GM000728, ZS_bin_17_GM001213